No description (dengxiao01/model_contorl): Threonine and Lysine Metabolism
Organism: Buchnera aphidicola str. APS (Acyrthosiphon pisum)
9 reactions and 9 genes.
The model file names no subsystems; reactions are grouped by the subsystem or pathway that their identifiers have in BiGG, VMH, KEGG or MetaCyc, so a group may be only a fragment of its pathway.

1. mnxr100737, EC 2.7.1.39
   O-phospho-L-homoserine + H(+) + ADP <=> L-homoserine + ATP  (generic compartment 1)
   Genes: thrB;BU193

2. mnxr104846, EC 4.2.3.1, 4.2.99.2
   O-phospho-L-homoserine + H2O <=> L-threonine + phosphate  (generic compartment 1)
   Genes: thrC;BU192

3. mnxr188900, EC 2.3.1.117
   succinyl-CoA + (S)-2,3,4,5-tetrahydrodipicolinate + H2O <=> (S)-2-succinylamino-6-oxoheptanedioate + CoA  (generic compartment 1)
   Genes: dapD;BU229

4. mnxr104301, EC 2.6.1.17
   (S)-2-succinylamino-6-oxoheptanedioate + L-glutamate <=> 2-oxoglutarate + N-succinyl-(2S,6S)-2,6-diaminoheptanedioate  (generic compartment 1)
   Genes: argD;dapC;BU534

5. mnxr104300, EC 3.5.1.18
   succinate + (2S,6S)-2,6-diaminoheptanedioate <=> N-succinyl-(2S,6S)-2,6-diaminoheptanedioate + H2O  (generic compartment 1)
   Genes: dapE;BU095

6. mnxr190874, EC 4.1.1.20
   L-lysine + CO2 <=> H(+) + meso-2,6-diaminoheptanedioate  (generic compartment 1)
   Genes: lysA;BU438

7. mnxr97143, EC 5.1.1.7
   meso-2,6-diaminoheptanedioate <=> (2S,6S)-2,6-diaminoheptanedioate  (generic compartment 1)
   Genes: dapF;BU589

8. mnxr96085, EC 2.7.2.4
   L-aspartate + ATP <=> 4-phospho-L-aspartate + ADP  (generic compartment 1)
   Genes: thrA;BU194

9. mnxr96039, EC 1.2.1.11
   4-phospho-L-aspartate + H(+) + NADPH <=> L-aspartate 4-semialdehyde + NADP(+) + phosphate  (generic compartment 1)
   Genes: asd;BU448